Vitamin B12 and protoheme metabolism in an organism or community that the file does not name
Subsystem of SRR9219980.asm1 (Gibbons-Lab/2021_microbiome_course_data), a genome-scale metabolic model of an organism or community that the file does not name. It holds 3 reactions and 1 gene.
The model file names no subsystems; reactions are grouped by the subsystem or pathway that their identifiers have in BiGG, VMH, KEGG or MetaCyc, so a group may be only a fragment of its pathway.

reaction | equation | compartment | EC | gene rule | PMID
GDOCBIK | Adenosyl cobinamide + GTP <=> Adenosyl cobinamide phosphate + GDP + H+ | cytosol | - | - | -
SAMU3 | S-Adenosyl-L-methionine + 7 H+ + Uroporphyrinogen III => S-Adenosyl-L-homocysteine + Precorrin-1 | cytosol | - | k141_172_58 | -
ALMPC | S-Adenosyl-L-methionine + Precorrin-1 => S-Adenosyl-L-homocysteine + Dihydrosirohydrochlorin + 8 H+ | cytosol | - | k141_172_58 | -